One subsystem of EMBL GEMs Lactobacillus parabuchneri FAM21731, a genome-scale metabolic model of Lactobacillus parabuchneri FAM21731: 3 reactions and 1 gene.
The model file names no subsystems; reactions are grouped by the subsystem or pathway that their identifiers have in BiGG, VMH, KEGG or MetaCyc, so a group may be only a fragment of its pathway.

1. 4-aminobutyrate/glutamate antiport
   4-Aminobutanoate [cytosol] + L-Glutamate [extracellular space] <-> L-Glutamate [cytosol] + 4-Aminobutanoate [extracellular space]

2. 3-hydroxycinnamic acid transport via proton symport, reversible
   3-hydroxycinnamic acid [extracellular space] + H+ [extracellular space] <-> 3-hydroxycinnamic acid [cytosol] + H+ [cytosol]
   Genes: ILQ00_RS05325

3. 3-(3-hydroxyphenyl)propionate transport via proton symport, reversible
   3-(3-hydroxy-phenyl)propionate [extracellular space] + H+ [extracellular space] <-> 3-(3-hydroxy-phenyl)propionate [cytosol] + H+ [cytosol]
   Genes: ILQ00_RS05325

Subsystem: Putative Transporters